One subsystem of JX_bin_36_pep (JianfengLiu1/Biohydrogen_GEMs_iMeta), a genome-scale metabolic model of an organism or community that the file does not name: 5 reactions and 4 genes.
The model file names no subsystems; reactions are grouped by the subsystem or pathway that their identifiers have in BiGG, VMH, KEGG or MetaCyc, so a group may be only a fragment of its pathway.

1. Galactose-6-phosphate isomerase
   D-Galactose 6-phosphate ⇌ D-Tagatose 6-phosphate  (cytosol)
   Genes: JX_bin_36_GM000396

2. CT6PT
   CTP + D-Tagatose 6-phosphate → CDP + H+ + D-Tagatose 1,6-biphosphate  (cytosol)
   Genes: JX_bin_36_GM001633

3. UT6PT
   D-Tagatose 6-phosphate + UTP → H+ + D-Tagatose 1,6-biphosphate + UDP  (cytosol)
   Genes: JX_bin_36_GM001633

4. Aldose 1-epimerase (galactose), EC 5.1.3.3
   Beta D-Galactose → D-Galactose  (cytosol)
   Genes: JX_bin_36_GM001375

5. Galactose 1 phosphate uridylyltransferase, EC 2.7.7.10, 2.7.7.64
   Alpha-D-Galactose 1-phosphate + H+ + UTP ⇌ Diphosphate + UDPgalactose  (cytosol)
   Genes: JX_bin_36_GM000526

Subsystem: Galactose metabolism